AGORA2 Ruminiclostridium thermocellum AD2: Alanine and aspartate metabolism
Organism: Ruminiclostridium thermocellum AD2
6 reactions and 7 genes.

1. Alanine Racemase (ALAR), EC 5.1.1.1
   L-alanine ⇌ D-alanine  (cytosol)
   Genes: AD2_RS01480
   Rhea 20252; KEGG R00401; MetaNetX MNXR95693

2. D-alanine--D-alanine ligase (EC 6.3.2.4) (ALAALA)
   2 D-alanine + ATP → ADP + D-Alanyl-D-alanine + H+ + phosphate  (cytosol)
   MetaNetX MNXR614

3. Argininosuccinate Synthase (ARGSS), EC 6.3.4.5
   L-aspartate + ATP + L-citrulline → AMP + N(omega)-(L-Arginino)succinate + H+ + Diphosphate  (cytosol)
   Genes: AD2_RS10445
   Rhea 10935; KEGG R01954; MetaNetX MNXR95949

4. Argininosuccinate Lyase (ARGSL), EC 4.3.2.1
   N(omega)-(L-Arginino)succinate ⇌ L-arginine + Fumarate  (cytosol)
   Genes: AD2_RS10450
   Rhea 24023; KEGG R01086; MetaNetX MNXR95948

5. asparagine synthetase (ASNS2), EC 6.3.1.1
   L-aspartate + ATP + Ammonium → AMP + L-asparagine + H+ + Diphosphate  (cytosol)
   Genes: AD2_RS11000
   MetaNetX MNXR81756

6. Aspartate Transaminase (ASPTA), EC 2.6.1.1
   2-Oxoglutarate + L-aspartate ⇌ L-glutamate + Oxaloacetate  (cytosol)
   Genes: AD2_RS01925 or AD2_RS07440 or AD2_RS08390
   Rhea 21827; KEGG R00355; MetaNetX MNXR96079

Genes: AD2_RS01480, AD2_RS10450, AD2_RS10445, AD2_RS11000, AD2_RS01925, AD2_RS07440, AD2_RS08390